# Cardiolipin Biosynthesis CL(22:6(4Z,7Z,10Z,13Z,16Z,19Z)/18:2(9Z,12Z)/16:0/20:4(5Z,8Z,11Z,14Z)) (SMP0325658)

Organism: Mus musculus
Category: Metabolite Pathway / Metabolic

## Summary
Cardiolipin (CL) is an important component of the inner mitochondrial membrane where it constitutes about 20% of the total lipid composition. It is essential for the optimal function of numerous enzymes that are involved in mitochondrial energy metabolism (Wikipedia). Cardiolipin biosynthesis occurs mainly in the mitochondria, but there also exists an alternative synthesis route for CDP-diacylglycerol that takes place in the endoplasmic reticulum. This second route may supplement this pathway. All membrane-localized enzymes are coloured dark green in the image. First, dihydroxyacetone phosphate (or glycerone phosphate) from glycolysis is used by the cytosolic enzyme glycerol-3-phosphate dehydrogenase [NAD(+)] to synthesize sn-glycerol 3-phosphate. Second, the mitochondrial outer membrane enzyme glycerol-3-phosphate acyltransferase esterifies an acyl-group to the sn-1 position of sn-glycerol 3-phosphate to form 1-acyl-sn-glycerol 3-phosphate (lysophosphatidic acid or LPA). Third, the enzyme 1-acyl-sn-glycerol-3-phosphate acyltransferase converts LPA into phosphatidic acid (PA or 1,2-diacyl-sn-glycerol 3-phosphate) by esterifying an acyl-group to the sn-2 position of the glycerol backbone. PA is then transferred to the inner mitochondrial membrane to continue cardiolipin synthesis. Fourth, magnesium-dependent phosphatidate cytidylyltransferase catalyzes the conversion of PA into CDP-diacylglycerol. Fifth, CDP-diacylglycerol--glycerol-3-phosphate 3-phosphatidyltransferase synthesizes phosphatidylglycerophosphate (PGP). Sixth, phosphatidylglycerophosphatase and protein-tyrosine phosphatase dephosphorylates PGP to form phosphatidylglycerol (PG). Last, cardiolipin synthase catalyzes the synthesis of cardiolipin by transferring a phosphatidyl group from a second CDP-diacylglycerol to PG. It requires a divalent metal cation cofactor.

## Reactions among these elements
1. Dihydroxyacetone phosphate + NADH => Glycerol 3-phosphate + NAD; catalyst: Glycerol-3-phosphate dehydrogenase [NAD(+)], cytoplasmic (Gpd1)
2. Docosahexaenoyl-CoA + Glycerol 3-phosphate => Coenzyme A + LysoPA(22:6(4Z,7Z,10Z,13Z,16Z,19Z)/0:0); catalyst: Glycerol-3-phosphate acyltransferase (Gpam)
3. LysoPA(22:6(4Z,7Z,10Z,13Z,16Z,19Z)/0:0) + Linoleoyl-CoA => PA(22:6(4Z,7Z,10Z,13Z,16Z,19Z)/18:2(9Z,12Z)) + Coenzyme A; catalyst: 1-Acyl-sn-glycerol-3-phosphate acyltransferase epsilon (Agpat5)
4. Cytidine triphosphate + PA(22:6(4Z,7Z,10Z,13Z,16Z,19Z)/18:2(9Z,12Z)) => Pyrophosphate + CDP-DG(22:6(4Z,7Z,10Z,13Z,16Z,19Z)/18:2(9Z,12Z)); catalyst: Phosphatidate cytidylyltransferase 2 (Cds2)
5. CDP-DG(22:6(4Z,7Z,10Z,13Z,16Z,19Z)/18:2(9Z,12Z)) + Glycerol 3-phosphate => PGP(22:6(4Z,7Z,10Z,13Z,16Z,19Z)/18:2(9Z,12Z)) + Cytidine monophosphate; catalyst: CDP-diacylglycerol--glycerol-3-phosphate 3-phosphatidyltransferase, mitochondrial (Pgs1)

## Proteins
Glycerol-3-phosphate dehydrogenase [NAD(+)], cytoplasmic (Gpd1, P13707); Glycerol-3-phosphate dehydrogenase [NAD(+)], cytoplasmic (Gpd1, Q5DTS5); 1-Acyl-sn-glycerol-3-phosphate acyltransferase epsilon (Agpat5, Q9D1E8); 1-acyl-sn-glycerol-3-phosphate acyltransferase epsilon (Agpat5, Q8CGN6); Phosphatidate cytidylyltransferase 2 (Cds2, Q99L43); Phosphatidate cytidylyltransferase 2 (Cds2, Q6NSU1); CDP-diacylglycerol--glycerol-3-phosphate 3-phosphatidyltransferase, mitochondrial (Pgs1, Q8BHF7); CDP-diacylglycerol--glycerol-3-phosphate 3-phosphatidyltransferase, mitochondrial (Pgs1, Q8R4R7); Phosphatidylglycerophosphatase and protein-tyrosine phosphatase 1 (Ptpmt1, Q66GT5); Phosphatidylglycerophosphatase and protein-tyrosine phosphatase 1 (Ptpmt1, Q9D622); Glycerol-3-phosphate acyltransferase; Cardiolipin synthase

## Genes in the diagram
Gpam, Crls1

## Metabolites
CDP-DG(16:0/20:4(5Z,8Z,11Z,14Z)); CDP-DG(22:6(4Z,7Z,10Z,13Z,16Z,19Z)/18:2(9Z,12Z)); Coenzyme A; Cytidine monophosphate; Cytidine triphosphate; Dihydroxyacetone phosphate; Docosahexaenoyl-CoA; Glycerol 3-phosphate; Hydrogen Ion; Linoleoyl-CoA; LysoPA(22:6(4Z,7Z,10Z,13Z,16Z,19Z)/0:0); NAD; NADH; PA(22:6(4Z,7Z,10Z,13Z,16Z,19Z)/18:2(9Z,12Z)); PG(16:0/16:0); PGP(22:6(4Z,7Z,10Z,13Z,16Z,19Z)/18:2(9Z,12Z)); Phosphate; Pyrophosphate; Water

## References
PMID 3027100, PMID 3755721, PMID 3015943, PMID 1721057, PMID 16682971, PMID 16141072